Fluorobenzoate degradation in Salmonella pullorum (strain RKS5078 / SGSC2294)
Subsystem of Path2Models BMID000000140979, a genome-scale metabolic model of Salmonella pullorum (strain RKS5078 / SGSC2294). It holds 2 reactions and 1 gene.
The model assigns no subsystems; reactions are grouped by the KEGG pathway of their KEGG reaction, so a group may be only a fragment of its pathway. Arrows are two-way because the pipeline did not curate directions.

1. 4-fluoromuconolactone lactonohydrolase (MNXR60665_i), EC 3.1.1.45
   H2O + 4-Fluoromuconolactone <-> 2 H(+) + maleylacetate + fluoride  (intracellular)
   Genes: SPUL_3464
   KEGG R08121

2. 5-fluoromuconolactone lactonohydrolase (MNXR60664_i), EC 3.1.1.45
   H2O + 5-Fluoromuconolactone <-> 2 H(+) + maleylacetate + fluoride  (intracellular)
   Genes: SPUL_3464
   KEGG R08120